Pathway: Mycolic acid biosynthesis - Burkholderia vietnamiensis LMG 10929
KEGG pathway bve00074
Organism: Burkholderia vietnamiensis LMG 10929 (Prokaryotes > Bacteria > Betaproteobacteria > Burkholderia)
Derived from the reference map by orthology, which does not show that the pathway is active here.
Class: Metabolism > Lipid metabolism

Mycolic acids are alpha-alkyl, beta-hydroxy long-chain fatty acids, which are essential components of the cell walls of mycobacteria and related bacteria such as Nocardia and Rhodococcus. The structures of mycolic acids are composed of a meromycolic chain and an alpha-branch. Functional groups and carbon chain lengths vary depending on the genus, species and strain levels of bacteria. Corynebacteria also synthesize mycolic acids, called corynomycolic acids, which are shorter and less modified than mycobacterial mycolic acids. In mycobacteria, the biosynthetic pathway starts with de novo synthesis and elongation of fatty acids by FAS I and FAS II, respectively. FAS II products undergo further elongation, desaturation and modification to produce meromycolic acids, while carboxylation of very-long-chain acyl-CoA further elongated by FAS I yields carboxyacyl-CoA (alpha-branch). Mycolic beta-ketoester formed by condensation of the activated meromycolic chain and the carboxylated acyl chain, upon reduction, leads to the mature mycolate, TMM (trehalose monomycolate). Mycolyltransferase (Ag85) then catalyzes the transfer of a mycolate from TMM to the cell wall arabinogalactan and to other TMMs to form mAGP and TDM (trehalose dimycolate), respectively.

## Reactions
* Malonyl-CoA + Acyl-carrier protein => Malonyl-[acyl-carrier protein]. Malonyl-CoA + Acyl-carrier protein <=> CoA + Malonyl-[acyl-carrier protein] (R01626, EC 2.3.1.39). Catalysed by [acyl-carrier-protein] S-malonyltransferase: AK36_2673, fabD (AK36_2814).
* Apo-[acyl-carrier protein] => Acyl-carrier protein. CoA + Apo-[acyl-carrier protein] <=> Adenosine 3',5'-bisphosphate + Acyl-carrier protein (R01625, EC 2.7.8.7). Catalysed by holo-[acyl-carrier protein] synthase: acpS (AK36_2798).
